Valine, leucine and isoleucine degradation in Bacteroides ovatus ATCC 8483
Subsystem of . (ModelSEED/MicrobiomeNotebooks), a genome-scale metabolic model of Bacteroides ovatus ATCC 8483. It holds 6 reactions and 8 genes.
The model file names no subsystems; reactions are grouped by the subsystem or pathway that their identifiers have in BiGG, VMH, KEGG or MetaCyc, so a group may be only a fragment of its pathway.

- ATP + Propionyl-CoA + H2CO3 → ADP + Phosphate + H+ + D-methylmalonyl-CoA in the cytosol. Propanoyl-CoA:carbon-dioxide ligase (ADP-forming) (EC 6.4.1.3), encoded by (EMALNL_21465 or EMALNL_23690) and EMALNL_21460.
- L-methylmalonyl-CoA ⇌ D-methylmalonyl-CoA in the cytosol. Methylmalonyl-CoA epimerase (EC 5.1.99.1), encoded by EMALNL_22825.
- 2-Oxoglutarate + L-Isoleucine ⇌ L-Glutamate + 3MOP in the cytosol. L-Isoleucine:2-oxoglutarate aminotransferase (EC 2.6.1.42), encoded by EMALNL_08995 or EMALNL_19600.
- 2-Oxoglutarate + L-Valine ⇌ L-Glutamate + 3-Methyl-2-oxobutanoate in the cytosol. L-Valine:2-oxoglutarate aminotransferase (EC 2.6.1.42, 2.6.1.6), encoded by EMALNL_08995 or EMALNL_19600.
- 2-Oxoglutarate + L-Leucine ⇌ L-Glutamate + 4MOP in the cytosol. L-Leucine:2-oxoglutarate aminotransferase (EC 2.6.1.42, 2.6.1.6, 2.6.1.67), encoded by EMALNL_08995 or EMALNL_19600.
- Succinyl-CoA → L-methylmalonyl-CoA in the cytosol. (R)-Methylmalonyl-CoA CoA-carbonylmutase (EC 5.4.99.2), encoded by EMALNL_24705 and EMALNL_24710 and EMALNL_24705.